Path2Models BMID000000140292: Glutathione metabolism
Organism: Monodelphis domestica
25 reactions and 42 genes.
The model assigns no subsystems; reactions are grouped by the KEGG pathway of their KEGG reaction, so a group may be only a fragment of its pathway. Arrows are two-way because the pipeline did not curate directions.

reaction | equation | compartment | EC | gene rule | PMID
MNXR2456_i: D-glucose-6-phosphate:NADP+ 1-oxidoreductase | H(+) + 6-O-phosphono-D-glucono-1,5-lactone + NADPH <=> NADP(+) + beta-D-glucose 6-phosphate(2-) | intracellular | 1.1.1.49 | G6PD or H6PD | -
MNXR2793_i: 6-phospho-D-gluconate:NADP+ 2-oxidoreductase (decarboxylating) | CO(2) + D-ribulose 5-phosphate(2-) + NADPH <=> 6-phosphonatooxy-D-gluconate + NADP(+) | intracellular | 1.1.1.-, 1.1.1.44 | PGD | -
MNXR31729_i: Isocitrate:NADP+ oxidoreductase (decarboxylating) | CO(2) + 2-oxoglutarate + NADPH <=> NADP(+) + isocitrate(3-) | intracellular | 1.1.1.42 | IDH2 or IDH1 or LOC100011355 or IDH3A or IDH3G | -
MNXR2826_i: glutathione:NADP+ oxidoreductase | H(+) + glutathione disulfide(2-) + NADPH <=> NADP(+) + 2 glutathione | intracellular | 1.6.4.2, 1.8.1.7 | GSR | -
MNXR2828_i: glutathione:hydrogen-peroxide oxidoreductase | hydrogen peroxide + 2 glutathione <=> glutathione disulfide(2-) + 2 H2O | intracellular | 1.11.1.9 | GPX7 | -
MNXR59453_i: glutathione:lipid-hydroperoxide oxidoreductase | lipid + glutathione disulfide(2-) + 2 H2O <=> alkyl hydroperoxide + 2 glutathione | intracellular | 1.11.1.12 | GPX4 | -
MNXR60754_i: trypanothione:hydroperoxide oxidoreductase | H2O + trypanothione disulfide(1+) + a primary alcohol <=> trypanothione(1+) + alkyl hydroperoxide | intracellular | 1.11.1.15 | RRM1 or RRM2B or RRM2 | -
MNXR18054_i: 2'-deoxyribonucleoside-diphosphate:trypanothione-disulfide 2'-oxidoreductase | H2O + 2'-deoxyribonucleoside diphosphate + trypanothione disulfide(1+) <=> trypanothione(1+) + ribonucleoside diphosphate | intracellular | 1.17.4.1 | RRM1 or RRM2B or RRM2 | -
MNXR15452_i: trypanathione:NADP+ oxidoreductase | H(+) + trypanothione disulfide(1+) + NADPH <=> trypanothione(1+) + NADP(+) | intracellular | 1.8.1.12 | RRM1 or RRM2B or RRM2 | -
MNXR18053_i: 2'-deoxyribonucleoside-diphosphate:tryparedoxin-disulfide 2'-oxidoreductase | H2O + 2'-deoxyribonucleoside diphosphate + Tryparedoxin disulfide <=> ribonucleoside diphosphate + Tryparedoxin | intracellular | 1.17.4.1 | RRM1 or RRM2B or RRM2 | -
MNXR2832_i: gamma-L-glutamyl-L-cysteine:glycine ligase (ADP-forming) | H(+) + glutathione + ADP + phosphate <=> glycine + ATP + L-gamma-glutamyl-L-cysteinate(1-) | intracellular | 6.3.2.3 | GSS | -
MNXR32879_i: L-glutamate:L-cysteine gamma-ligase (ADP-forming) | H(+) + L-gamma-glutamyl-L-cysteinate(1-) + ADP + phosphate <=> ATP + L-cysteine zwitterion + L-glutamate | intracellular | 6.3.2.2 | GCLC or GCLM | -
MNXR718_i: L-cysteinylglycine dipeptidase | H2O + L-cysteinylglycine <=> glycine + L-cysteine zwitterion | intracellular | 3.4.11.1, 3.4.11.2, 3.4.11.23, 3.4.13.-, 3.4.13.18, 3.4.13.3 | ANPEP or LAP3 | -
MNXR15135_i: (5-L-Glutamyl)-L-amino-acid 5-glutamyltransferase (cyclizing) | L-cysteine zwitterion + 5-oxo-L-prolinate <=> L-gamma-glutamyl-L-cysteinate(1-) | intracellular | 2.3.2.4 | GGCT | -
MNXR15854_i: R04951 | H2O + R-S-Cysteinylglycine <=> S-alkyl-L-cysteine + glycine | intracellular | 3.4.11.1, 3.4.11.2, 3.4.11.23, 3.4.13.- | ANPEP or LAP3 | -
MNXR48635_i: (5-Glutamyl)-peptide:amino-acid 5-glutamyltransferase | H2O + R-S-Glutathione <=> H(+) + R-S-Cysteinylglycine + L-glutamate | intracellular | 2.3.2.2 | GGT5 or LOC100022333 or GGT6 or GGT7 | -
MNXR31648_i: glutathione gamma-glutamylaminopeptidase | H2O + glutathione <=> L-cysteinylglycine + L-glutamate | intracellular | 2.3.2.2, 3.4.11.4, 3.4.19.13 | GGT5 or LOC100022333 or GGT6 or GGT7 | -
MNXR54737_i: glutathione:L-amino-acid 5-glutamyltransferase | H(+) + an L-amino acid + glutathione <=> 5-L-glutamyl amino acid + L-cysteinylglycine | intracellular | 2.3.2.2 | GGT5 or LOC100022333 or GGT6 or GGT7 | -
MNXR54280_i: (5-L-Glutamyl)-L-amino-acid 5-glutamyltransferase (cyclizing) | H(+) + an L-amino acid + 5-oxo-L-prolinate <=> 5-L-glutamyl amino acid | intracellular | 2.3.2.4 | GGCT | -
MNXR33124_i: 5-oxo-L-proline amidohydrolase (ATP-hydrolysing) | 2 H2O + ATP + 5-oxo-L-prolinate <=> H(+) + ADP + L-glutamate + phosphate | intracellular | 3.5.2.9 | OPLAH | -
MNXR51629_i: RX:glutathione R-transferase | hexyl group + R-S-Glutathione <=> glutathione + RX | intracellular | 2.5.1.18 | MGST1 or GSTK1 or MGST3 or LOC100014035 or LOC100016032 or LOC100016934 or LOC100017050 or LOC100017091 or LOC100022164 or LOC100022188 or MGST2 or LOC100030124 or LOC100033072 | -
MNXR4895_i: S-adenosylmethioninamine:spermidine 3-aminopropyltransferase | H(+) + 5'-S-methyl-5'-thioadenosine + spermine(4+) <=> spermidine(3+) + S-adenosylmethioninaminium | intracellular | 2.5.1.16, 2.5.1.22 | SMS or SRM | -
MNXR4892_i: S-adenosylmethioninamine:putrescine 3-aminopropyltransferase | H(+) + spermidine(3+) + 5'-S-methyl-5'-thioadenosine <=> putrescine + S-adenosylmethioninaminium | intracellular | 2.5.1.16 | SRM | -
MNXR60752_i: S-adenosylmethioninamine:cadaverine 3-aminopropyltransferase | H(+) + 5'-S-methyl-5'-thioadenosine + aminopropylcadaverine <=> S-adenosylmethioninaminium + cadaverine | intracellular | 2.5.1.16 | SRM | -
MNXR3986_i: L-ornithine carboxy-lyase (putrescine-forming) | H(+) + L-ornithinium(1+) <=> putrescine + CO(2) | intracellular | 4.1.1.17 | ODC1 or LOC100032457 | -

Genes: PGD, G6PD, H6PD, SRM, SMS, ODC1, LOC100032457, ANPEP, LAP3, GGT5, LOC100022333, GGT6, GGT7, GPX7, GPX4, IDH2, IDH1, LOC100011355, IDH3A, IDH3G, GSS, GCLC, GCLM, OPLAH, GGCT, MGST1, GSTK1, MGST3, LOC100014035, LOC100016032, LOC100016934, LOC100017050, LOC100017091, LOC100022164, LOC100022188, MGST2, LOC100030124, LOC100033072, GSR, RRM1, RRM2B, RRM2